ecModel_batch (SysBioChalmers/workshops): Synthesis and degradation of ketone bodies
Organism: Saccharomyces cerevisiae S288C
6 reactions and 2 genes.

reaction | equation | compartment | EC | gene rule | PMID
r_0103No1: acetyl-CoA C-acetyltransferase (No1) | 2 acetyl-CoA + 3.0864e-07 prot_P41338 → acetoacetyl-CoA + CoA | cytoplasm | - | ERG10 | -
r_0559No1: hydroxymethylglutaryl CoA synthase (No1) | acetoacetyl-CoA + acetyl-CoA + H2O + 0.00066934 prot_P54839 → 3-hydroxy-3-methylglutaryl-CoA + CoA + H+ | cytoplasm | - | ERG13 | -
r_0103_REVNo1: acetyl-CoA C-acetyltransferase (reversible) (No1) | acetoacetyl-CoA + CoA + 5.5556e-11 prot_P41338 → 2 acetyl-CoA | cytoplasm | - | ERG10 | -
r_0104No1: acetyl-CoA C-acetyltransferase (No1) | 2 acetyl-CoA [mitochondrion] + 3.0864e-07 prot_P41338 [cytoplasm] → acetoacetyl-CoA [mitochondrion] + CoA [mitochondrion] | several | - | ERG10 | -
r_0560No1: hydroxymethylglutaryl CoA synthase (No1) | acetoacetyl-CoA [mitochondrion] + acetyl-CoA [mitochondrion] + H2O [mitochondrion] + 0.00066934 prot_P54839 [cytoplasm] → 3-hydroxy-3-methylglutaryl-CoA [mitochondrion] + CoA [mitochondrion] + H+ [mitochondrion] | several | - | ERG13 | -
r_0104_REVNo1: acetyl-CoA C-acetyltransferase (reversible) (No1) | acetoacetyl-CoA [mitochondrion] + CoA [mitochondrion] + 5.5556e-11 prot_P41338 [cytoplasm] → 2 acetyl-CoA [mitochondrion] | several | - | ERG10 | -